SRR9206453.asm1 (Gibbons-Lab/2021_microbiome_course_data): Nicotinate and nicotinamide metabolism
Organism: an organism or community that the file does not name
3 reactions and 1 gene.
The model file names no subsystems; reactions are grouped by the subsystem or pathway that their identifiers have in BiGG, VMH, KEGG or MetaCyc, so a group may be only a fragment of its pathway.

- L-Aspartate + NAD+ => 2 H+ + Iminoaspartate + NADH in the cytosol. L-aspartate oxidase (EC 1.4.1.21), encoded by k141_43_375.
- L-Aspartate + NADP+ => 2 H+ + Iminoaspartate + NADPH in the cytosol. L-aspartate oxidase (EC 1.4.1.21), encoded by k141_43_375.
- H+ + Nicotinate + 5-Phospho-alpha-D-ribose 1-diphosphate <=> Nicotinate D-ribonucleotide + Diphosphate in the cytosol. NAPRTase (rev) (EC 2.4.2.11), no gene assigned.